Glycerophospholipid metabolism in Saccharomyces cerevisiae S288C (part 7 of 10)
Subsystem of ecYeastGEM_HiT (SysBioChalmers/workshops), a genome-scale metabolic model of Saccharomyces cerevisiae S288C. It holds 1019 reactions and 41 genes.

683. MLCL (2-16:1, 3-16:0, 4-18:1):PC (1-18:1, 2-16:1) acyltransferase, mitochondrial membrane (No1)
   monolysocardiolipin (2-16:1, 3-16:0, 4-18:1) [mitochondrial membrane] + phosphatidylcholine (1-18:1, 2-16:1) [mitochondrial membrane] + 8.2305e-06 prot_Q06510 [cytoplasm] => cardiolipin (1-16:1, 2-16:1, 3-16:0, 4-18:1) [mitochondrial membrane] + 1-acylglycerophosphocholine (18:1) [mitochondrial membrane]
   Genes: TAZ1 [YPR140W]

684. MLCL (2-16:1, 3-16:0, 4-18:1):PC (1-18:1, 2-16:1) acyltransferase, mitochondrial membrane (reversible) (No1)
   cardiolipin (1-16:1, 2-16:1, 3-16:0, 4-18:1) [mitochondrial membrane] + 1-acylglycerophosphocholine (18:1) [mitochondrial membrane] + 8.2305e-06 prot_Q06510 [cytoplasm] => monolysocardiolipin (2-16:1, 3-16:0, 4-18:1) [mitochondrial membrane] + phosphatidylcholine (1-18:1, 2-16:1) [mitochondrial membrane]
   Genes: TAZ1 [YPR140W]

685. MLCL (2-16:1, 3-16:0, 4-18:1):PC (1-16:0, 2-18:1) acyltransferase, mitochondrial membrane (No1)
   monolysocardiolipin (2-16:1, 3-16:0, 4-18:1) [mitochondrial membrane] + phosphatidylcholine (1-16:0, 2-18:1) [mitochondrial membrane] + 8.2305e-06 prot_Q06510 [cytoplasm] => cardiolipin (1-18:1, 2-16:1, 3-16:0, 4-18:1) [mitochondrial membrane] + 1-acylglycerophosphocholine (16:0) [mitochondrial membrane]
   Genes: TAZ1 [YPR140W]

686. MLCL (2-16:1, 3-16:0, 4-18:1):PC (1-16:1, 2-18:1) acyltransferase, mitochondrial membrane (reversible) (No1)
   cardiolipin (1-18:1, 2-16:1, 3-16:0, 4-18:1) [mitochondrial membrane] + 1-acylglycerophosphocholine (16:1) [mitochondrial membrane] + 8.2305e-06 prot_Q06510 [cytoplasm] => monolysocardiolipin (2-16:1, 3-16:0, 4-18:1) [mitochondrial membrane] + phosphatidylcholine (1-16:1, 2-18:1) [mitochondrial membrane]
   Genes: TAZ1 [YPR140W]

687. MLCL (2-16:1, 3-16:0, 4-18:1):PC (1-16:1, 2-18:1) acyltransferase, mitochondrial membrane (No1)
   monolysocardiolipin (2-16:1, 3-16:0, 4-18:1) [mitochondrial membrane] + phosphatidylcholine (1-16:1, 2-18:1) [mitochondrial membrane] + 8.2305e-06 prot_Q06510 [cytoplasm] => cardiolipin (1-18:1, 2-16:1, 3-16:0, 4-18:1) [mitochondrial membrane] + 1-acylglycerophosphocholine (16:1) [mitochondrial membrane]
   Genes: TAZ1 [YPR140W]

688. MLCL (2-16:1, 3-16:0, 4-18:1):PC (1-18:0, 2-18:1) acyltransferase, mitochondrial membrane (reversible) (No1)
   cardiolipin (1-18:1, 2-16:1, 3-16:0, 4-18:1) [mitochondrial membrane] + 1-acylglycerophosphocholine (18:0) [mitochondrial membrane] + 8.2305e-06 prot_Q06510 [cytoplasm] => monolysocardiolipin (2-16:1, 3-16:0, 4-18:1) [mitochondrial membrane] + phosphatidylcholine (1-18:0, 2-18:1) [mitochondrial membrane]
   Genes: TAZ1 [YPR140W]

689. MLCL (2-18:1, 3-16:0, 4-16:1):PC (1-18:0, 2-18:1) acyltransferase, mitochondrial membrane (No1)
   monolysocardiolipin (2-18:1, 3-16:0, 4-16:1) [mitochondrial membrane] + phosphatidylcholine (1-18:0, 2-18:1) [mitochondrial membrane] + 8.2305e-06 prot_Q06510 [cytoplasm] => 1-acylglycerophosphocholine (18:0) [mitochondrial membrane] + cardiolipin (1-18:1, 2-18:1, 3-16:0, 4-16:1) [mitochondrial membrane]
   Genes: TAZ1 [YPR140W]

690. MLCL (2-18:1, 3-16:0, 4-16:1):PC (1-18:0, 2-16:1) acyltransferase, mitochondrial membrane (reversible) (No1)
   cardiolipin (1-16:1, 2-18:1, 3-16:0, 4-16:1) [mitochondrial membrane] + 1-acylglycerophosphocholine (18:0) [mitochondrial membrane] + 8.2305e-06 prot_Q06510 [cytoplasm] => monolysocardiolipin (2-18:1, 3-16:0, 4-16:1) [mitochondrial membrane] + phosphatidylcholine (1-18:0, 2-16:1) [mitochondrial membrane]
   Genes: TAZ1 [YPR140W]

691. MLCL (2-18:1, 3-16:0, 4-16:1):PC (1-16:0, 2-16:1) acyltransferase, mitochondrial membrane (No1)
   monolysocardiolipin (2-18:1, 3-16:0, 4-16:1) [mitochondrial membrane] + phosphatidylcholine (1-16:0, 2-16:1) [mitochondrial membrane] + 8.2305e-06 prot_Q06510 [cytoplasm] => cardiolipin (1-16:1, 2-18:1, 3-16:0, 4-16:1) [mitochondrial membrane] + 1-acylglycerophosphocholine (16:0) [mitochondrial membrane]
   Genes: TAZ1 [YPR140W]

692. CL (1-16:1, 2-18:1, 3-16:0, 4-16:1) phospholipase (3-position), mitochondrial membrane (No1)
   H2O [mitochondrial membrane] + cardiolipin (1-16:1, 2-18:1, 3-16:0, 4-16:1) [mitochondrial membrane] + 1.7253e-06 prot_P53264 [cytoplasm] => H+ [mitochondrial membrane] + palmitate [mitochondrial membrane] + monolysocardiolipin (1-16:1, 2-18:1, 4-16:1) [mitochondrial membrane]
   Genes: CLD1 [YGR110W]

693. MLCL (1-16:1, 2-18:1, 4-16:1):PC (1-16:0, 2-16:1) acyltransferase, mitochondrial membrane (No1)
   monolysocardiolipin (1-16:1, 2-18:1, 4-16:1) [mitochondrial membrane] + phosphatidylcholine (1-16:0, 2-16:1) [mitochondrial membrane] + 8.2305e-06 prot_Q06510 [cytoplasm] => cardiolipin (1-16:1, 2-18:1, 3-16:1, 4-16:1) [mitochondrial membrane] + 1-acylglycerophosphocholine (16:0) [mitochondrial membrane]
   Genes: TAZ1 [YPR140W]

694. MLCL (2-18:1, 3-16:1, 4-16:1):PC (1-16:0, 2-16:1) acyltransferase, mitochondrial membrane (reversible) (No1)
   cardiolipin (1-16:1, 2-18:1, 3-16:1, 4-16:1) [mitochondrial membrane] + 1-acylglycerophosphocholine (16:0) [mitochondrial membrane] + 8.2305e-06 prot_Q06510 [cytoplasm] => monolysocardiolipin (2-18:1, 3-16:1, 4-16:1) [mitochondrial membrane] + phosphatidylcholine (1-16:0, 2-16:1) [mitochondrial membrane]
   Genes: TAZ1 [YPR140W]

695. MLCL (2-18:1, 3-16:1, 4-16:1):PC (1-16:0, 2-16:1) acyltransferase, mitochondrial membrane (No1)
   monolysocardiolipin (2-18:1, 3-16:1, 4-16:1) [mitochondrial membrane] + phosphatidylcholine (1-16:0, 2-16:1) [mitochondrial membrane] + 8.2305e-06 prot_Q06510 [cytoplasm] => cardiolipin (1-16:1, 2-18:1, 3-16:1, 4-16:1) [mitochondrial membrane] + 1-acylglycerophosphocholine (16:0) [mitochondrial membrane]
   Genes: TAZ1 [YPR140W]

696. MLCL (2-18:1, 3-16:1, 4-16:1):PC (1-16:1, 2-16:1) acyltransferase, mitochondrial membrane (reversible) (No1)
   cardiolipin (1-16:1, 2-18:1, 3-16:1, 4-16:1) [mitochondrial membrane] + 1-acylglycerophosphocholine (16:1) [mitochondrial membrane] + 8.2305e-06 prot_Q06510 [cytoplasm] => monolysocardiolipin (2-18:1, 3-16:1, 4-16:1) [mitochondrial membrane] + phosphatidylcholine (1-16:1, 2-16:1) [mitochondrial membrane]
   Genes: TAZ1 [YPR140W]

697. MLCL (2-18:1, 3-16:1, 4-16:1):PC (1-16:1, 2-16:1) acyltransferase, mitochondrial membrane (No1)
   monolysocardiolipin (2-18:1, 3-16:1, 4-16:1) [mitochondrial membrane] + phosphatidylcholine (1-16:1, 2-16:1) [mitochondrial membrane] + 8.2305e-06 prot_Q06510 [cytoplasm] => cardiolipin (1-16:1, 2-18:1, 3-16:1, 4-16:1) [mitochondrial membrane] + 1-acylglycerophosphocholine (16:1) [mitochondrial membrane]
   Genes: TAZ1 [YPR140W]

698. MLCL (2-18:1, 3-16:1, 4-16:1):PC (1-18:0, 2-16:1) acyltransferase, mitochondrial membrane (reversible) (No1)
   cardiolipin (1-16:1, 2-18:1, 3-16:1, 4-16:1) [mitochondrial membrane] + 1-acylglycerophosphocholine (18:0) [mitochondrial membrane] + 8.2305e-06 prot_Q06510 [cytoplasm] => monolysocardiolipin (2-18:1, 3-16:1, 4-16:1) [mitochondrial membrane] + phosphatidylcholine (1-18:0, 2-16:1) [mitochondrial membrane]
   Genes: TAZ1 [YPR140W]

699. MLCL (2-18:1, 3-16:1, 4-16:1):PC (1-18:0, 2-16:1) acyltransferase, mitochondrial membrane (No1)
   monolysocardiolipin (2-18:1, 3-16:1, 4-16:1) [mitochondrial membrane] + phosphatidylcholine (1-18:0, 2-16:1) [mitochondrial membrane] + 8.2305e-06 prot_Q06510 [cytoplasm] => cardiolipin (1-16:1, 2-18:1, 3-16:1, 4-16:1) [mitochondrial membrane] + 1-acylglycerophosphocholine (18:0) [mitochondrial membrane]
   Genes: TAZ1 [YPR140W]

700. MLCL (2-18:1, 3-16:1, 4-16:1):PC (1-18:1, 2-16:1) acyltransferase, mitochondrial membrane (reversible) (No1)
   cardiolipin (1-16:1, 2-18:1, 3-16:1, 4-16:1) [mitochondrial membrane] + 1-acylglycerophosphocholine (18:1) [mitochondrial membrane] + 8.2305e-06 prot_Q06510 [cytoplasm] => monolysocardiolipin (2-18:1, 3-16:1, 4-16:1) [mitochondrial membrane] + phosphatidylcholine (1-18:1, 2-16:1) [mitochondrial membrane]
   Genes: TAZ1 [YPR140W]

701. MLCL (2-18:1, 3-16:1, 4-16:1):PC (1-18:1, 2-16:1) acyltransferase, mitochondrial membrane (No1)
   monolysocardiolipin (2-18:1, 3-16:1, 4-16:1) [mitochondrial membrane] + phosphatidylcholine (1-18:1, 2-16:1) [mitochondrial membrane] + 8.2305e-06 prot_Q06510 [cytoplasm] => cardiolipin (1-16:1, 2-18:1, 3-16:1, 4-16:1) [mitochondrial membrane] + 1-acylglycerophosphocholine (18:1) [mitochondrial membrane]
   Genes: TAZ1 [YPR140W]

702. MLCL (1-16:1, 2-18:1, 4-16:1):PC (1-16:0, 2-16:1) acyltransferase, mitochondrial membrane (reversible) (No1)
   cardiolipin (1-16:1, 2-18:1, 3-16:1, 4-16:1) [mitochondrial membrane] + 1-acylglycerophosphocholine (16:0) [mitochondrial membrane] + 8.2305e-06 prot_Q06510 [cytoplasm] => monolysocardiolipin (1-16:1, 2-18:1, 4-16:1) [mitochondrial membrane] + phosphatidylcholine (1-16:0, 2-16:1) [mitochondrial membrane]
   Genes: TAZ1 [YPR140W]

703. MLCL (1-16:1, 2-18:1, 4-16:1):PC (1-16:1, 2-16:1) acyltransferase, mitochondrial membrane (No1)
   monolysocardiolipin (1-16:1, 2-18:1, 4-16:1) [mitochondrial membrane] + phosphatidylcholine (1-16:1, 2-16:1) [mitochondrial membrane] + 8.2305e-06 prot_Q06510 [cytoplasm] => cardiolipin (1-16:1, 2-18:1, 3-16:1, 4-16:1) [mitochondrial membrane] + 1-acylglycerophosphocholine (16:1) [mitochondrial membrane]
   Genes: TAZ1 [YPR140W]

704. MLCL (1-16:1, 2-18:1, 4-16:1):PC (1-16:1, 2-16:1) acyltransferase, mitochondrial membrane (reversible) (No1)
   cardiolipin (1-16:1, 2-18:1, 3-16:1, 4-16:1) [mitochondrial membrane] + 1-acylglycerophosphocholine (16:1) [mitochondrial membrane] + 8.2305e-06 prot_Q06510 [cytoplasm] => monolysocardiolipin (1-16:1, 2-18:1, 4-16:1) [mitochondrial membrane] + phosphatidylcholine (1-16:1, 2-16:1) [mitochondrial membrane]
   Genes: TAZ1 [YPR140W]

705. MLCL (1-16:1, 2-18:1, 4-16:1):PC (1-18:0, 2-16:1) acyltransferase, mitochondrial membrane (No1)
   monolysocardiolipin (1-16:1, 2-18:1, 4-16:1) [mitochondrial membrane] + phosphatidylcholine (1-18:0, 2-16:1) [mitochondrial membrane] + 8.2305e-06 prot_Q06510 [cytoplasm] => cardiolipin (1-16:1, 2-18:1, 3-16:1, 4-16:1) [mitochondrial membrane] + 1-acylglycerophosphocholine (18:0) [mitochondrial membrane]
   Genes: TAZ1 [YPR140W]

706. MLCL (1-16:1, 2-18:1, 4-16:1):PC (1-18:0, 2-16:1) acyltransferase, mitochondrial membrane (reversible) (No1)
   cardiolipin (1-16:1, 2-18:1, 3-16:1, 4-16:1) [mitochondrial membrane] + 1-acylglycerophosphocholine (18:0) [mitochondrial membrane] + 8.2305e-06 prot_Q06510 [cytoplasm] => monolysocardiolipin (1-16:1, 2-18:1, 4-16:1) [mitochondrial membrane] + phosphatidylcholine (1-18:0, 2-16:1) [mitochondrial membrane]
   Genes: TAZ1 [YPR140W]

707. MLCL (1-16:1, 2-18:1, 4-16:1):PC (1-18:1, 2-16:1) acyltransferase, mitochondrial membrane (No1)
   monolysocardiolipin (1-16:1, 2-18:1, 4-16:1) [mitochondrial membrane] + phosphatidylcholine (1-18:1, 2-16:1) [mitochondrial membrane] + 8.2305e-06 prot_Q06510 [cytoplasm] => cardiolipin (1-16:1, 2-18:1, 3-16:1, 4-16:1) [mitochondrial membrane] + 1-acylglycerophosphocholine (18:1) [mitochondrial membrane]
   Genes: TAZ1 [YPR140W]

708. MLCL (1-16:1, 2-18:1, 4-16:1):PC (1-18:1, 2-16:1) acyltransferase, mitochondrial membrane (reversible) (No1)
   cardiolipin (1-16:1, 2-18:1, 3-16:1, 4-16:1) [mitochondrial membrane] + 1-acylglycerophosphocholine (18:1) [mitochondrial membrane] + 8.2305e-06 prot_Q06510 [cytoplasm] => monolysocardiolipin (1-16:1, 2-18:1, 4-16:1) [mitochondrial membrane] + phosphatidylcholine (1-18:1, 2-16:1) [mitochondrial membrane]
   Genes: TAZ1 [YPR140W]

709. MLCL (1-16:1, 2-18:1, 4-16:1):PC (1-16:0, 2-18:1) acyltransferase, mitochondrial membrane (No1)
   monolysocardiolipin (1-16:1, 2-18:1, 4-16:1) [mitochondrial membrane] + phosphatidylcholine (1-16:0, 2-18:1) [mitochondrial membrane] + 8.2305e-06 prot_Q06510 [cytoplasm] => cardiolipin (1-16:1, 2-18:1, 3-18:1, 4-16:1) [mitochondrial membrane] + 1-acylglycerophosphocholine (16:0) [mitochondrial membrane]
   Genes: TAZ1 [YPR140W]

710. MLCL (2-18:1, 3-18:1, 4-16:1):PC (1-16:0, 2-16:1) acyltransferase, mitochondrial membrane (reversible) (No1)
   cardiolipin (1-16:1, 2-18:1, 3-18:1, 4-16:1) [mitochondrial membrane] + 1-acylglycerophosphocholine (16:0) [mitochondrial membrane] + 8.2305e-06 prot_Q06510 [cytoplasm] => monolysocardiolipin (2-18:1, 3-18:1, 4-16:1) [mitochondrial membrane] + phosphatidylcholine (1-16:0, 2-16:1) [mitochondrial membrane]
   Genes: TAZ1 [YPR140W]

711. MLCL (2-18:1, 3-18:1, 4-16:1):PC (1-16:0, 2-16:1) acyltransferase, mitochondrial membrane (No1)
   monolysocardiolipin (2-18:1, 3-18:1, 4-16:1) [mitochondrial membrane] + phosphatidylcholine (1-16:0, 2-16:1) [mitochondrial membrane] + 8.2305e-06 prot_Q06510 [cytoplasm] => cardiolipin (1-16:1, 2-18:1, 3-18:1, 4-16:1) [mitochondrial membrane] + 1-acylglycerophosphocholine (16:0) [mitochondrial membrane]
   Genes: TAZ1 [YPR140W]

712. MLCL (2-18:1, 3-18:1, 4-16:1):PC (1-16:1, 2-16:1) acyltransferase, mitochondrial membrane (reversible) (No1)
   cardiolipin (1-16:1, 2-18:1, 3-18:1, 4-16:1) [mitochondrial membrane] + 1-acylglycerophosphocholine (16:1) [mitochondrial membrane] + 8.2305e-06 prot_Q06510 [cytoplasm] => monolysocardiolipin (2-18:1, 3-18:1, 4-16:1) [mitochondrial membrane] + phosphatidylcholine (1-16:1, 2-16:1) [mitochondrial membrane]
   Genes: TAZ1 [YPR140W]

713. MLCL (2-18:1, 3-18:1, 4-16:1):PC (1-16:1, 2-16:1) acyltransferase, mitochondrial membrane (No1)
   monolysocardiolipin (2-18:1, 3-18:1, 4-16:1) [mitochondrial membrane] + phosphatidylcholine (1-16:1, 2-16:1) [mitochondrial membrane] + 8.2305e-06 prot_Q06510 [cytoplasm] => cardiolipin (1-16:1, 2-18:1, 3-18:1, 4-16:1) [mitochondrial membrane] + 1-acylglycerophosphocholine (16:1) [mitochondrial membrane]
   Genes: TAZ1 [YPR140W]

714. MLCL (2-18:1, 3-18:1, 4-16:1):PC (1-18:0, 2-16:1) acyltransferase, mitochondrial membrane (reversible) (No1)
   cardiolipin (1-16:1, 2-18:1, 3-18:1, 4-16:1) [mitochondrial membrane] + 1-acylglycerophosphocholine (18:0) [mitochondrial membrane] + 8.2305e-06 prot_Q06510 [cytoplasm] => monolysocardiolipin (2-18:1, 3-18:1, 4-16:1) [mitochondrial membrane] + phosphatidylcholine (1-18:0, 2-16:1) [mitochondrial membrane]
   Genes: TAZ1 [YPR140W]

715. MLCL (2-18:1, 3-18:1, 4-16:1):PC (1-18:0, 2-16:1) acyltransferase, mitochondrial membrane (No1)
   monolysocardiolipin (2-18:1, 3-18:1, 4-16:1) [mitochondrial membrane] + phosphatidylcholine (1-18:0, 2-16:1) [mitochondrial membrane] + 8.2305e-06 prot_Q06510 [cytoplasm] => cardiolipin (1-16:1, 2-18:1, 3-18:1, 4-16:1) [mitochondrial membrane] + 1-acylglycerophosphocholine (18:0) [mitochondrial membrane]
   Genes: TAZ1 [YPR140W]

716. MLCL (2-18:1, 3-18:1, 4-16:1):PC (1-18:1, 2-16:1) acyltransferase, mitochondrial membrane (reversible) (No1)
   cardiolipin (1-16:1, 2-18:1, 3-18:1, 4-16:1) [mitochondrial membrane] + 1-acylglycerophosphocholine (18:1) [mitochondrial membrane] + 8.2305e-06 prot_Q06510 [cytoplasm] => monolysocardiolipin (2-18:1, 3-18:1, 4-16:1) [mitochondrial membrane] + phosphatidylcholine (1-18:1, 2-16:1) [mitochondrial membrane]
   Genes: TAZ1 [YPR140W]

717. MLCL (2-18:1, 3-18:1, 4-16:1):PC (1-18:1, 2-16:1) acyltransferase, mitochondrial membrane (No1)
   monolysocardiolipin (2-18:1, 3-18:1, 4-16:1) [mitochondrial membrane] + phosphatidylcholine (1-18:1, 2-16:1) [mitochondrial membrane] + 8.2305e-06 prot_Q06510 [cytoplasm] => cardiolipin (1-16:1, 2-18:1, 3-18:1, 4-16:1) [mitochondrial membrane] + 1-acylglycerophosphocholine (18:1) [mitochondrial membrane]
   Genes: TAZ1 [YPR140W]

718. MLCL (1-16:1, 2-18:1, 4-16:1):PC (1-16:0, 2-18:1) acyltransferase, mitochondrial membrane (reversible) (No1)
   cardiolipin (1-16:1, 2-18:1, 3-18:1, 4-16:1) [mitochondrial membrane] + 1-acylglycerophosphocholine (16:0) [mitochondrial membrane] + 8.2305e-06 prot_Q06510 [cytoplasm] => monolysocardiolipin (1-16:1, 2-18:1, 4-16:1) [mitochondrial membrane] + phosphatidylcholine (1-16:0, 2-18:1) [mitochondrial membrane]
   Genes: TAZ1 [YPR140W]

719. MLCL (1-16:1, 2-18:1, 4-16:1):PC (1-16:1, 2-18:1) acyltransferase, mitochondrial membrane (No1)
   monolysocardiolipin (1-16:1, 2-18:1, 4-16:1) [mitochondrial membrane] + phosphatidylcholine (1-16:1, 2-18:1) [mitochondrial membrane] + 8.2305e-06 prot_Q06510 [cytoplasm] => cardiolipin (1-16:1, 2-18:1, 3-18:1, 4-16:1) [mitochondrial membrane] + 1-acylglycerophosphocholine (16:1) [mitochondrial membrane]
   Genes: TAZ1 [YPR140W]

720. MLCL (1-16:1, 2-18:1, 4-16:1):PC (1-16:1, 2-18:1) acyltransferase, mitochondrial membrane (reversible) (No1)
   cardiolipin (1-16:1, 2-18:1, 3-18:1, 4-16:1) [mitochondrial membrane] + 1-acylglycerophosphocholine (16:1) [mitochondrial membrane] + 8.2305e-06 prot_Q06510 [cytoplasm] => monolysocardiolipin (1-16:1, 2-18:1, 4-16:1) [mitochondrial membrane] + phosphatidylcholine (1-16:1, 2-18:1) [mitochondrial membrane]
   Genes: TAZ1 [YPR140W]

721. MLCL (1-16:1, 2-18:1, 4-16:1):PC (1-18:0, 2-18:1) acyltransferase, mitochondrial membrane (No1)
   monolysocardiolipin (1-16:1, 2-18:1, 4-16:1) [mitochondrial membrane] + phosphatidylcholine (1-18:0, 2-18:1) [mitochondrial membrane] + 8.2305e-06 prot_Q06510 [cytoplasm] => cardiolipin (1-16:1, 2-18:1, 3-18:1, 4-16:1) [mitochondrial membrane] + 1-acylglycerophosphocholine (18:0) [mitochondrial membrane]
   Genes: TAZ1 [YPR140W]

722. MLCL (1-16:1, 2-18:1, 4-16:1):PC (1-18:0, 2-18:1) acyltransferase, mitochondrial membrane (reversible) (No1)
   cardiolipin (1-16:1, 2-18:1, 3-18:1, 4-16:1) [mitochondrial membrane] + 1-acylglycerophosphocholine (18:0) [mitochondrial membrane] + 8.2305e-06 prot_Q06510 [cytoplasm] => monolysocardiolipin (1-16:1, 2-18:1, 4-16:1) [mitochondrial membrane] + phosphatidylcholine (1-18:0, 2-18:1) [mitochondrial membrane]
   Genes: TAZ1 [YPR140W]

723. MLCL (1-16:1, 2-18:1, 4-16:1):PC (1-18:1, 2-18:1) acyltransferase, mitochondrial membrane (No1)
   monolysocardiolipin (1-16:1, 2-18:1, 4-16:1) [mitochondrial membrane] + phosphatidylcholine (1-18:1, 2-18:1) [mitochondrial membrane] + 8.2305e-06 prot_Q06510 [cytoplasm] => cardiolipin (1-16:1, 2-18:1, 3-18:1, 4-16:1) [mitochondrial membrane] + 1-acylglycerophosphocholine (18:1) [mitochondrial membrane]
   Genes: TAZ1 [YPR140W]

724. MLCL (1-16:1, 2-18:1, 4-16:1):PC (1-18:1, 2-18:1) acyltransferase, mitochondrial membrane (reversible) (No1)
   cardiolipin (1-16:1, 2-18:1, 3-18:1, 4-16:1) [mitochondrial membrane] + 1-acylglycerophosphocholine (18:1) [mitochondrial membrane] + 8.2305e-06 prot_Q06510 [cytoplasm] => monolysocardiolipin (1-16:1, 2-18:1, 4-16:1) [mitochondrial membrane] + phosphatidylcholine (1-18:1, 2-18:1) [mitochondrial membrane]
   Genes: TAZ1 [YPR140W]

725. MLCL (2-18:1, 3-16:0, 4-16:1):PC (1-18:1, 2-18:1) acyltransferase, mitochondrial membrane (No1)
   monolysocardiolipin (2-18:1, 3-16:0, 4-16:1) [mitochondrial membrane] + phosphatidylcholine (1-18:1, 2-18:1) [mitochondrial membrane] + 8.2305e-06 prot_Q06510 [cytoplasm] => 1-acylglycerophosphocholine (18:1) [mitochondrial membrane] + cardiolipin (1-18:1, 2-18:1, 3-16:0, 4-16:1) [mitochondrial membrane]
   Genes: TAZ1 [YPR140W]

726. MLCL (2-16:1, 3-16:0, 4-16:1):PC (1-18:1, 2-18:1) acyltransferase, mitochondrial membrane (reversible) (No1)
   cardiolipin (1-18:1, 2-16:1, 3-16:0, 4-16:1) [mitochondrial membrane] + 1-acylglycerophosphocholine (18:1) [mitochondrial membrane] + 8.2305e-06 prot_Q06510 [cytoplasm] => monolysocardiolipin (2-16:1, 3-16:0, 4-16:1) [mitochondrial membrane] + phosphatidylcholine (1-18:1, 2-18:1) [mitochondrial membrane]
   Genes: TAZ1 [YPR140W]

727. MLCL (2-18:1, 3-16:1, 4-16:1):PC (1-18:1, 2-18:1) acyltransferase, mitochondrial membrane (No1)
   monolysocardiolipin (2-18:1, 3-16:1, 4-16:1) [mitochondrial membrane] + phosphatidylcholine (1-18:1, 2-18:1) [mitochondrial membrane] + 8.2305e-06 prot_Q06510 [cytoplasm] => 1-acylglycerophosphocholine (18:1) [mitochondrial membrane] + cardiolipin (1-18:1, 2-18:1, 3-16:1, 4-16:1) [mitochondrial membrane]
   Genes: TAZ1 [YPR140W]

728. MLCL (2-16:1, 3-16:0, 4-18:1):PC (1-18:1, 2-18:1) acyltransferase, mitochondrial membrane (reversible) (No1)
   cardiolipin (1-18:1, 2-16:1, 3-16:0, 4-18:1) [mitochondrial membrane] + 1-acylglycerophosphocholine (18:1) [mitochondrial membrane] + 8.2305e-06 prot_Q06510 [cytoplasm] => monolysocardiolipin (2-16:1, 3-16:0, 4-18:1) [mitochondrial membrane] + phosphatidylcholine (1-18:1, 2-18:1) [mitochondrial membrane]
   Genes: TAZ1 [YPR140W]

729. MLCL (2-18:1, 3-18:0, 4-16:1):PC (1-18:1, 2-18:1) acyltransferase, mitochondrial membrane (No1)
   monolysocardiolipin (2-18:1, 3-18:0, 4-16:1) [mitochondrial membrane] + phosphatidylcholine (1-18:1, 2-18:1) [mitochondrial membrane] + 8.2305e-06 prot_Q06510 [cytoplasm] => 1-acylglycerophosphocholine (18:1) [mitochondrial membrane] + cardiolipin (1-18:1, 2-18:1, 3-18:0, 4-16:1) [mitochondrial membrane]
   Genes: TAZ1 [YPR140W]

730. MLCL (2-18:1, 3-16:0, 4-16:1):PC (1-18:1, 2-16:1) acyltransferase, mitochondrial membrane (reversible) (No1)
   cardiolipin (1-16:1, 2-18:1, 3-16:0, 4-16:1) [mitochondrial membrane] + 1-acylglycerophosphocholine (18:1) [mitochondrial membrane] + 8.2305e-06 prot_Q06510 [cytoplasm] => monolysocardiolipin (2-18:1, 3-16:0, 4-16:1) [mitochondrial membrane] + phosphatidylcholine (1-18:1, 2-16:1) [mitochondrial membrane]
   Genes: TAZ1 [YPR140W]

731. MLCL (2-18:1, 3-16:0, 4-16:1):PC (1-16:1, 2-16:1) acyltransferase, mitochondrial membrane (No1)
   monolysocardiolipin (2-18:1, 3-16:0, 4-16:1) [mitochondrial membrane] + phosphatidylcholine (1-16:1, 2-16:1) [mitochondrial membrane] + 8.2305e-06 prot_Q06510 [cytoplasm] => cardiolipin (1-16:1, 2-18:1, 3-16:0, 4-16:1) [mitochondrial membrane] + 1-acylglycerophosphocholine (16:1) [mitochondrial membrane]
   Genes: TAZ1 [YPR140W]

732. MLCL (2-18:1, 3-16:0, 4-16:1):PC (1-16:0, 2-16:1) acyltransferase, mitochondrial membrane (reversible) (No1)
   cardiolipin (1-16:1, 2-18:1, 3-16:0, 4-16:1) [mitochondrial membrane] + 1-acylglycerophosphocholine (16:0) [mitochondrial membrane] + 8.2305e-06 prot_Q06510 [cytoplasm] => monolysocardiolipin (2-18:1, 3-16:0, 4-16:1) [mitochondrial membrane] + phosphatidylcholine (1-16:0, 2-16:1) [mitochondrial membrane]
   Genes: TAZ1 [YPR140W]

733. MLCL (2-18:1, 3-16:0, 4-16:1):PC (1-18:0, 2-16:1) acyltransferase, mitochondrial membrane (No1)
   monolysocardiolipin (2-18:1, 3-16:0, 4-16:1) [mitochondrial membrane] + phosphatidylcholine (1-18:0, 2-16:1) [mitochondrial membrane] + 8.2305e-06 prot_Q06510 [cytoplasm] => cardiolipin (1-16:1, 2-18:1, 3-16:0, 4-16:1) [mitochondrial membrane] + 1-acylglycerophosphocholine (18:0) [mitochondrial membrane]
   Genes: TAZ1 [YPR140W]

734. MLCL (2-18:1, 3-16:0, 4-16:1):PC (1-16:1, 2-16:1) acyltransferase, mitochondrial membrane (reversible) (No1)
   cardiolipin (1-16:1, 2-18:1, 3-16:0, 4-16:1) [mitochondrial membrane] + 1-acylglycerophosphocholine (16:1) [mitochondrial membrane] + 8.2305e-06 prot_Q06510 [cytoplasm] => monolysocardiolipin (2-18:1, 3-16:0, 4-16:1) [mitochondrial membrane] + phosphatidylcholine (1-16:1, 2-16:1) [mitochondrial membrane]
   Genes: TAZ1 [YPR140W]

735. MLCL (2-18:1, 3-16:0, 4-16:1):PC (1-18:1, 2-16:1) acyltransferase, mitochondrial membrane (No1)
   monolysocardiolipin (2-18:1, 3-16:0, 4-16:1) [mitochondrial membrane] + phosphatidylcholine (1-18:1, 2-16:1) [mitochondrial membrane] + 8.2305e-06 prot_Q06510 [cytoplasm] => cardiolipin (1-16:1, 2-18:1, 3-16:0, 4-16:1) [mitochondrial membrane] + 1-acylglycerophosphocholine (18:1) [mitochondrial membrane]
   Genes: TAZ1 [YPR140W]

736. MLCL (2-18:1, 3-16:0, 4-16:1):PC (1-18:1, 2-18:1) acyltransferase, mitochondrial membrane (reversible) (No1)
   1-acylglycerophosphocholine (18:1) [mitochondrial membrane] + cardiolipin (1-18:1, 2-18:1, 3-16:0, 4-16:1) [mitochondrial membrane] + 8.2305e-06 prot_Q06510 [cytoplasm] => monolysocardiolipin (2-18:1, 3-16:0, 4-16:1) [mitochondrial membrane] + phosphatidylcholine (1-18:1, 2-18:1) [mitochondrial membrane]
   Genes: TAZ1 [YPR140W]

737. MLCL (2-18:1, 3-16:0, 4-16:1):PC (1-16:0, 2-18:1) acyltransferase, mitochondrial membrane (No1)
   monolysocardiolipin (2-18:1, 3-16:0, 4-16:1) [mitochondrial membrane] + phosphatidylcholine (1-16:0, 2-18:1) [mitochondrial membrane] + 8.2305e-06 prot_Q06510 [cytoplasm] => 1-acylglycerophosphocholine (16:0) [mitochondrial membrane] + cardiolipin (1-18:1, 2-18:1, 3-16:0, 4-16:1) [mitochondrial membrane]
   Genes: TAZ1 [YPR140W]

738. MLCL (2-18:1, 3-16:0, 4-16:1):PC (1-16:0, 2-18:1) acyltransferase, mitochondrial membrane (reversible) (No1)
   1-acylglycerophosphocholine (16:0) [mitochondrial membrane] + cardiolipin (1-18:1, 2-18:1, 3-16:0, 4-16:1) [mitochondrial membrane] + 8.2305e-06 prot_Q06510 [cytoplasm] => monolysocardiolipin (2-18:1, 3-16:0, 4-16:1) [mitochondrial membrane] + phosphatidylcholine (1-16:0, 2-18:1) [mitochondrial membrane]
   Genes: TAZ1 [YPR140W]

739. MLCL (2-18:1, 3-16:0, 4-16:1):PC (1-16:1, 2-18:1) acyltransferase, mitochondrial membrane (No1)
   monolysocardiolipin (2-18:1, 3-16:0, 4-16:1) [mitochondrial membrane] + phosphatidylcholine (1-16:1, 2-18:1) [mitochondrial membrane] + 8.2305e-06 prot_Q06510 [cytoplasm] => 1-acylglycerophosphocholine (16:1) [mitochondrial membrane] + cardiolipin (1-18:1, 2-18:1, 3-16:0, 4-16:1) [mitochondrial membrane]
   Genes: TAZ1 [YPR140W]

740. MLCL (2-18:1, 3-16:0, 4-16:1):PC (1-16:1, 2-18:1) acyltransferase, mitochondrial membrane (reversible) (No1)
   1-acylglycerophosphocholine (16:1) [mitochondrial membrane] + cardiolipin (1-18:1, 2-18:1, 3-16:0, 4-16:1) [mitochondrial membrane] + 8.2305e-06 prot_Q06510 [cytoplasm] => monolysocardiolipin (2-18:1, 3-16:0, 4-16:1) [mitochondrial membrane] + phosphatidylcholine (1-16:1, 2-18:1) [mitochondrial membrane]
   Genes: TAZ1 [YPR140W]

741. MLCL (2-18:1, 3-16:1, 4-16:1):PC (1-16:1, 2-18:1) acyltransferase, mitochondrial membrane (No1)
   monolysocardiolipin (2-18:1, 3-16:1, 4-16:1) [mitochondrial membrane] + phosphatidylcholine (1-16:1, 2-18:1) [mitochondrial membrane] + 8.2305e-06 prot_Q06510 [cytoplasm] => 1-acylglycerophosphocholine (16:1) [mitochondrial membrane] + cardiolipin (1-18:1, 2-18:1, 3-16:1, 4-16:1) [mitochondrial membrane]
   Genes: TAZ1 [YPR140W]

742. MLCL (2-18:1, 3-16:1, 4-16:1):PC (1-16:1, 2-18:1) acyltransferase, mitochondrial membrane (reversible) (No1)
   1-acylglycerophosphocholine (16:1) [mitochondrial membrane] + cardiolipin (1-18:1, 2-18:1, 3-16:1, 4-16:1) [mitochondrial membrane] + 8.2305e-06 prot_Q06510 [cytoplasm] => monolysocardiolipin (2-18:1, 3-16:1, 4-16:1) [mitochondrial membrane] + phosphatidylcholine (1-16:1, 2-18:1) [mitochondrial membrane]
   Genes: TAZ1 [YPR140W]

743. MLCL (2-18:1, 3-16:1, 4-16:1):PC (1-16:0, 2-18:1) acyltransferase, mitochondrial membrane (No1)
   monolysocardiolipin (2-18:1, 3-16:1, 4-16:1) [mitochondrial membrane] + phosphatidylcholine (1-16:0, 2-18:1) [mitochondrial membrane] + 8.2305e-06 prot_Q06510 [cytoplasm] => 1-acylglycerophosphocholine (16:0) [mitochondrial membrane] + cardiolipin (1-18:1, 2-18:1, 3-16:1, 4-16:1) [mitochondrial membrane]
   Genes: TAZ1 [YPR140W]

744. MLCL (2-18:1, 3-16:1, 4-16:1):PC (1-16:0, 2-18:1) acyltransferase, mitochondrial membrane (reversible) (No1)
   1-acylglycerophosphocholine (16:0) [mitochondrial membrane] + cardiolipin (1-18:1, 2-18:1, 3-16:1, 4-16:1) [mitochondrial membrane] + 8.2305e-06 prot_Q06510 [cytoplasm] => monolysocardiolipin (2-18:1, 3-16:1, 4-16:1) [mitochondrial membrane] + phosphatidylcholine (1-16:0, 2-18:1) [mitochondrial membrane]
   Genes: TAZ1 [YPR140W]

745. MLCL (2-18:1, 3-16:1, 4-16:1):PC (1-18:0, 2-18:1) acyltransferase, mitochondrial membrane (No1)
   monolysocardiolipin (2-18:1, 3-16:1, 4-16:1) [mitochondrial membrane] + phosphatidylcholine (1-18:0, 2-18:1) [mitochondrial membrane] + 8.2305e-06 prot_Q06510 [cytoplasm] => 1-acylglycerophosphocholine (18:0) [mitochondrial membrane] + cardiolipin (1-18:1, 2-18:1, 3-16:1, 4-16:1) [mitochondrial membrane]
   Genes: TAZ1 [YPR140W]

746. MLCL (2-18:1, 3-16:0, 4-16:1):PC (1-18:0, 2-18:1) acyltransferase, mitochondrial membrane (reversible) (No1)
   1-acylglycerophosphocholine (18:0) [mitochondrial membrane] + cardiolipin (1-18:1, 2-18:1, 3-16:0, 4-16:1) [mitochondrial membrane] + 8.2305e-06 prot_Q06510 [cytoplasm] => monolysocardiolipin (2-18:1, 3-16:0, 4-16:1) [mitochondrial membrane] + phosphatidylcholine (1-18:0, 2-18:1) [mitochondrial membrane]
   Genes: TAZ1 [YPR140W]

747. MLCL (2-18:1, 3-18:0, 4-16:1):PC (1-18:0, 2-18:1) acyltransferase, mitochondrial membrane (No1)
   monolysocardiolipin (2-18:1, 3-18:0, 4-16:1) [mitochondrial membrane] + phosphatidylcholine (1-18:0, 2-18:1) [mitochondrial membrane] + 8.2305e-06 prot_Q06510 [cytoplasm] => 1-acylglycerophosphocholine (18:0) [mitochondrial membrane] + cardiolipin (1-18:1, 2-18:1, 3-18:0, 4-16:1) [mitochondrial membrane]
   Genes: TAZ1 [YPR140W]

748. MLCL (2-18:1, 3-16:1, 4-16:1):PC (1-18:0, 2-18:1) acyltransferase, mitochondrial membrane (reversible) (No1)
   1-acylglycerophosphocholine (18:0) [mitochondrial membrane] + cardiolipin (1-18:1, 2-18:1, 3-16:1, 4-16:1) [mitochondrial membrane] + 8.2305e-06 prot_Q06510 [cytoplasm] => monolysocardiolipin (2-18:1, 3-16:1, 4-16:1) [mitochondrial membrane] + phosphatidylcholine (1-18:0, 2-18:1) [mitochondrial membrane]
   Genes: TAZ1 [YPR140W]

749. MLCL (2-18:1, 3-18:1, 4-16:1):PC (1-18:0, 2-18:1) acyltransferase, mitochondrial membrane (No1)
   monolysocardiolipin (2-18:1, 3-18:1, 4-16:1) [mitochondrial membrane] + phosphatidylcholine (1-18:0, 2-18:1) [mitochondrial membrane] + 8.2305e-06 prot_Q06510 [cytoplasm] => 1-acylglycerophosphocholine (18:0) [mitochondrial membrane] + cardiolipin (1-18:1, 2-18:1, 3-18:1, 4-16:1) [mitochondrial membrane]
   Genes: TAZ1 [YPR140W]

750. MLCL (2-18:1, 3-18:0, 4-16:1):PC (1-18:0, 2-16:1) acyltransferase, mitochondrial membrane (reversible) (No1)
   cardiolipin (1-16:1, 2-18:1, 3-18:0, 4-16:1) [mitochondrial membrane] + 1-acylglycerophosphocholine (18:0) [mitochondrial membrane] + 8.2305e-06 prot_Q06510 [cytoplasm] => monolysocardiolipin (2-18:1, 3-18:0, 4-16:1) [mitochondrial membrane] + phosphatidylcholine (1-18:0, 2-16:1) [mitochondrial membrane]
   Genes: TAZ1 [YPR140W]

751. MLCL (2-18:1, 3-18:0, 4-16:1):PC (1-16:0, 2-16:1) acyltransferase, mitochondrial membrane (No1)
   monolysocardiolipin (2-18:1, 3-18:0, 4-16:1) [mitochondrial membrane] + phosphatidylcholine (1-16:0, 2-16:1) [mitochondrial membrane] + 8.2305e-06 prot_Q06510 [cytoplasm] => cardiolipin (1-16:1, 2-18:1, 3-18:0, 4-16:1) [mitochondrial membrane] + 1-acylglycerophosphocholine (16:0) [mitochondrial membrane]
   Genes: TAZ1 [YPR140W]

752. CL (1-16:1, 2-18:1, 3-18:0, 4-16:1) phospholipase (3-position), mitochondrial membrane (No1)
   H2O [mitochondrial membrane] + cardiolipin (1-16:1, 2-18:1, 3-18:0, 4-16:1) [mitochondrial membrane] + 1.7253e-06 prot_P53264 [cytoplasm] => H+ [mitochondrial membrane] + stearate [mitochondrial membrane] + monolysocardiolipin (1-16:1, 2-18:1, 4-16:1) [mitochondrial membrane]
   Genes: CLD1 [YGR110W]

753. MLCL (2-18:1, 3-18:0, 4-16:1):PC (1-16:0, 2-16:1) acyltransferase, mitochondrial membrane (reversible) (No1)
   cardiolipin (1-16:1, 2-18:1, 3-18:0, 4-16:1) [mitochondrial membrane] + 1-acylglycerophosphocholine (16:0) [mitochondrial membrane] + 8.2305e-06 prot_Q06510 [cytoplasm] => monolysocardiolipin (2-18:1, 3-18:0, 4-16:1) [mitochondrial membrane] + phosphatidylcholine (1-16:0, 2-16:1) [mitochondrial membrane]
   Genes: TAZ1 [YPR140W]

754. MLCL (2-18:1, 3-18:0, 4-16:1):PC (1-16:1, 2-16:1) acyltransferase, mitochondrial membrane (No1)
   monolysocardiolipin (2-18:1, 3-18:0, 4-16:1) [mitochondrial membrane] + phosphatidylcholine (1-16:1, 2-16:1) [mitochondrial membrane] + 8.2305e-06 prot_Q06510 [cytoplasm] => cardiolipin (1-16:1, 2-18:1, 3-18:0, 4-16:1) [mitochondrial membrane] + 1-acylglycerophosphocholine (16:1) [mitochondrial membrane]
   Genes: TAZ1 [YPR140W]

755. MLCL (2-18:1, 3-18:0, 4-16:1):PC (1-16:1, 2-16:1) acyltransferase, mitochondrial membrane (reversible) (No1)
   cardiolipin (1-16:1, 2-18:1, 3-18:0, 4-16:1) [mitochondrial membrane] + 1-acylglycerophosphocholine (16:1) [mitochondrial membrane] + 8.2305e-06 prot_Q06510 [cytoplasm] => monolysocardiolipin (2-18:1, 3-18:0, 4-16:1) [mitochondrial membrane] + phosphatidylcholine (1-16:1, 2-16:1) [mitochondrial membrane]
   Genes: TAZ1 [YPR140W]

756. MLCL (2-18:1, 3-18:0, 4-16:1):PC (1-18:0, 2-16:1) acyltransferase, mitochondrial membrane (No1)
   monolysocardiolipin (2-18:1, 3-18:0, 4-16:1) [mitochondrial membrane] + phosphatidylcholine (1-18:0, 2-16:1) [mitochondrial membrane] + 8.2305e-06 prot_Q06510 [cytoplasm] => cardiolipin (1-16:1, 2-18:1, 3-18:0, 4-16:1) [mitochondrial membrane] + 1-acylglycerophosphocholine (18:0) [mitochondrial membrane]
   Genes: TAZ1 [YPR140W]

757. MLCL (2-18:1, 3-18:0, 4-16:1):PC (1-18:1, 2-16:1) acyltransferase, mitochondrial membrane (reversible) (No1)
   cardiolipin (1-16:1, 2-18:1, 3-18:0, 4-16:1) [mitochondrial membrane] + 1-acylglycerophosphocholine (18:1) [mitochondrial membrane] + 8.2305e-06 prot_Q06510 [cytoplasm] => monolysocardiolipin (2-18:1, 3-18:0, 4-16:1) [mitochondrial membrane] + phosphatidylcholine (1-18:1, 2-16:1) [mitochondrial membrane]
   Genes: TAZ1 [YPR140W]

758. MLCL (2-18:1, 3-18:0, 4-16:1):PC (1-18:1, 2-16:1) acyltransferase, mitochondrial membrane (No1)
   monolysocardiolipin (2-18:1, 3-18:0, 4-16:1) [mitochondrial membrane] + phosphatidylcholine (1-18:1, 2-16:1) [mitochondrial membrane] + 8.2305e-06 prot_Q06510 [cytoplasm] => cardiolipin (1-16:1, 2-18:1, 3-18:0, 4-16:1) [mitochondrial membrane] + 1-acylglycerophosphocholine (18:1) [mitochondrial membrane]
   Genes: TAZ1 [YPR140W]

759. MLCL (2-18:1, 3-16:1, 4-16:1):PC (1-18:1, 2-18:1) acyltransferase, mitochondrial membrane (reversible) (No1)
   1-acylglycerophosphocholine (18:1) [mitochondrial membrane] + cardiolipin (1-18:1, 2-18:1, 3-16:1, 4-16:1) [mitochondrial membrane] + 8.2305e-06 prot_Q06510 [cytoplasm] => monolysocardiolipin (2-18:1, 3-16:1, 4-16:1) [mitochondrial membrane] + phosphatidylcholine (1-18:1, 2-18:1) [mitochondrial membrane]
   Genes: TAZ1 [YPR140W]

760. MLCL (2-18:1, 3-18:1, 4-16:1):PC (1-18:1, 2-18:1) acyltransferase, mitochondrial membrane (No1)
   monolysocardiolipin (2-18:1, 3-18:1, 4-16:1) [mitochondrial membrane] + phosphatidylcholine (1-18:1, 2-18:1) [mitochondrial membrane] + 8.2305e-06 prot_Q06510 [cytoplasm] => 1-acylglycerophosphocholine (18:1) [mitochondrial membrane] + cardiolipin (1-18:1, 2-18:1, 3-18:1, 4-16:1) [mitochondrial membrane]
   Genes: TAZ1 [YPR140W]

761. MLCL (2-18:1, 3-18:0, 4-16:1):PC (1-18:1, 2-18:1) acyltransferase, mitochondrial membrane (reversible) (No1)
   1-acylglycerophosphocholine (18:1) [mitochondrial membrane] + cardiolipin (1-18:1, 2-18:1, 3-18:0, 4-16:1) [mitochondrial membrane] + 8.2305e-06 prot_Q06510 [cytoplasm] => monolysocardiolipin (2-18:1, 3-18:0, 4-16:1) [mitochondrial membrane] + phosphatidylcholine (1-18:1, 2-18:1) [mitochondrial membrane]
   Genes: TAZ1 [YPR140W]

762. MLCL (2-18:1, 3-18:0, 4-16:1):PC (1-16:0, 2-18:1) acyltransferase, mitochondrial membrane (No1)
   monolysocardiolipin (2-18:1, 3-18:0, 4-16:1) [mitochondrial membrane] + phosphatidylcholine (1-16:0, 2-18:1) [mitochondrial membrane] + 8.2305e-06 prot_Q06510 [cytoplasm] => 1-acylglycerophosphocholine (16:0) [mitochondrial membrane] + cardiolipin (1-18:1, 2-18:1, 3-18:0, 4-16:1) [mitochondrial membrane]
   Genes: TAZ1 [YPR140W]

763. MLCL (2-18:1, 3-18:0, 4-16:1):PC (1-16:0, 2-18:1) acyltransferase, mitochondrial membrane (reversible) (No1)
   1-acylglycerophosphocholine (16:0) [mitochondrial membrane] + cardiolipin (1-18:1, 2-18:1, 3-18:0, 4-16:1) [mitochondrial membrane] + 8.2305e-06 prot_Q06510 [cytoplasm] => monolysocardiolipin (2-18:1, 3-18:0, 4-16:1) [mitochondrial membrane] + phosphatidylcholine (1-16:0, 2-18:1) [mitochondrial membrane]
   Genes: TAZ1 [YPR140W]

764. MLCL (2-18:1, 3-18:0, 4-16:1):PC (1-16:1, 2-18:1) acyltransferase, mitochondrial membrane (No1)
   monolysocardiolipin (2-18:1, 3-18:0, 4-16:1) [mitochondrial membrane] + phosphatidylcholine (1-16:1, 2-18:1) [mitochondrial membrane] + 8.2305e-06 prot_Q06510 [cytoplasm] => 1-acylglycerophosphocholine (16:1) [mitochondrial membrane] + cardiolipin (1-18:1, 2-18:1, 3-18:0, 4-16:1) [mitochondrial membrane]
   Genes: TAZ1 [YPR140W]

765. MLCL (2-18:1, 3-18:0, 4-16:1):PC (1-16:1, 2-18:1) acyltransferase, mitochondrial membrane (reversible) (No1)
   1-acylglycerophosphocholine (16:1) [mitochondrial membrane] + cardiolipin (1-18:1, 2-18:1, 3-18:0, 4-16:1) [mitochondrial membrane] + 8.2305e-06 prot_Q06510 [cytoplasm] => monolysocardiolipin (2-18:1, 3-18:0, 4-16:1) [mitochondrial membrane] + phosphatidylcholine (1-16:1, 2-18:1) [mitochondrial membrane]
   Genes: TAZ1 [YPR140W]